One subsystem of KBase model GCF_900093775.1, a genome-scale metabolic model of Bacillus glycinifermentans: 63 reactions and 54 genes.
The model file names no subsystems; reactions are grouped by the subsystem or pathway that their identifiers have in BiGG, VMH, KEGG or MetaCyc, so a group may be only a fragment of its pathway.

1. ATP:AMP phosphotransferase, EC 2.7.4.3
   ATP + AMP + H+ <-> 2 ADP  (cytosol)
   Genes: BGLY_RS00855
   KEGG R00127

2. 1-(5-Phospho-D-ribosyl)-5-amino-4-imidazolecarboxylate carboxy-lyase, EC 4.1.1.21
   H+ + 5'-Phosphoribosyl-4-carboxy-5-aminoimidazole -> CO2 + AIR  (cytosol)
   Genes: (BGLY_RS03780 and BGLY_RS03785) or BGLY_RS03785 or BGLY_RS03780
   KEGG R04209

3. 2-(Formamido)-N1-(5-phosphoribosyl)acetamidine cyclo-ligase (ADP-forming), EC 6.3.3.1
   ATP + 5'-Phosphoribosylformylglycinamidine <-> ADP + Phosphate + H+ + AIR  (cytosol)
   Genes: BGLY_RS03820
   KEGG R04208

4. 2'-Deoxyguanosine 5'-triphosphate:oxydized-thioredoxin 2'-oxidoreductase, EC 1.17.4.2
   GTP + trdrd -> H2O + dGTP + trdox  (cytosol)
   Genes: BGLY_RS20960
   KEGG R02020

5. ATP:dGDP phosphotransferase, EC 2.7.4.6
   ATP + dGDP <-> ADP + dGTP  (cytosol)
   Genes: BGLY_RS13295
   KEGG R01857

6. rxn04457
   5-Hydroxy-2-oxo-4-ureido-2,5-dihydro-1H-imidazole-5-carboxylate -> CO2 + (R)-Allantoin  (cytosol)
   KEGG R06605

7. 5-phosphoribosylamine:diphosphate phospho-alpha-D-ribosyltransferase (glutamate-amidating), EC 2.4.2.14
   H2O + L-Glutamine + PRPP -> PPi + L-Glutamate + H+ + 5-Phosphoribosylamine  (cytosol)
   Genes: BGLY_RS03815
   KEGG R01072

8. 5-Phospho-D-ribosylamine:glycine ligase (ADP-forming), EC 6.3.4.13
   ATP + Glycine + 5-Phosphoribosylamine -> ADP + Phosphate + H+ + GAR  (cytosol)
   Genes: BGLY_RS03835
   KEGG R04144

9. 10-Formyltetrahydrofolate:5'-phosphoribosylglycinamide formyltransferase, EC 2.1.2.2
   10-Formyltetrahydrofolate + GAR <-> H+ + Tetrahydrofolate + N-Formyl-GAR  (cytosol)
   Genes: BGLY_RS03825
   KEGG R04325

10. 10-Formyltetrahydrofolate:5'-phosphoribosyl-5-amino-4-imidazolecarboxamide formyltransferase, EC 2.1.2.3
   10-Formyltetrahydrofolate + AICAR <-> Tetrahydrofolate + FAICAR  (cytosol)
   Genes: BGLY_RS03830
   KEGG R04560

11. IMP 1,2-hydrolase (decyclizing), EC 2.1.2.3, 3.5.4.10
   H2O + IMP <-> FAICAR  (cytosol)
   Genes: BGLY_RS03830
   KEGG R01127

12. 5'-Phosphoribosylformylglycinamide:L-glutamine amido-ligase (ADP-forming), EC 6.3.5.3
   H2O + ATP + L-Glutamine + N-Formyl-GAR -> ADP + Phosphate + L-Glutamate + H+ + 5'-Phosphoribosylformylglycinamidine  (cytosol)
   Genes: BGLY_RS03810 and BGLY_RS03805 and BGLY_RS03800
   KEGG R04463

13. ATP:GDP phosphotransferase, EC 2.7.4.6
   ATP + GDP <-> ADP + GTP  (cytosol)
   Genes: BGLY_RS13295
   KEGG R00330

14. Adenosine 5'-monophosphate phosphohydrolase, EC 3.1.3.5
   H2O + AMP -> Phosphate + Adenosine  (cytosol)
   Genes: BGLY_RS04355 and BGLY_RS05250
   KEGG R00183

15. Adenosine ribohydrolase, EC 3.2.2.1, 3.2.2.7, 3.2.2.8
   H2O + Adenosine <-> D-Ribose + Adenine  (cytosol)
   Genes: BGLY_RS03940
   KEGG R01245

16. Xanthosine ribohydrolase, EC 3.2.2.1, 3.2.2.8
   H2O + Xanthosine <-> D-Ribose + XAN  (cytosol)
   Genes: BGLY_RS03940
   KEGG R02143

17. Inosine ribohydrolase, EC 3.2.2.1, 3.2.2.2, 3.2.2.8
   H2O + Inosine <-> D-Ribose + HYXN  (cytosol)
   Genes: BGLY_RS03940
   KEGG R01770

18. Guanosine ribohydrolase, EC 3.2.2.1, 3.2.2.8
   H2O + Guanosine <-> D-Ribose + Guanine  (cytosol)
   Genes: BGLY_RS03940
   KEGG R01677

19. guanosine:phosphate alpha-D-ribosyltransferase, EC 2.4.2.1, 2.4.2.15
   Phosphate + Guanosine <-> Guanine + Ribose 1-phosphate  (cytosol)
   Genes: BGLY_RS13705 and BGLY_RS01040 and BGLY_RS12575
   KEGG R02147

20. GMP:diphosphate 5-phospho-alpha-D-ribosyltransferase, EC 2.4.2.22, 2.4.2.7, 2.4.2.8
   PRPP + Guanine -> PPi + H+ + GMP  (cytosol)
   Genes: BGLY_RS00445
   KEGG R01229

21. inosine-5'-phosphate:NADP+ oxidoreductase (aminating), EC 1.6.6.8, 1.7.1.7
   NADP + NH3 + IMP <-> NADPH + 2 H+ + GMP  (cytosol)
   Genes: BGLY_RS06340
   KEGG R01134

22. Guanosine 5'-monophosphate phosphohydrolase, EC 3.1.3.5
   H2O + GMP -> Phosphate + Guanosine  (cytosol)
   Genes: BGLY_RS04355 and BGLY_RS05250
   KEGG R01227

23. ATP:GMP phosphotransferase, EC 2.7.4.8
   ATP + H+ + GMP <-> ADP + GDP  (cytosol)
   Genes: BGLY_RS09015
   KEGG R00332

24. Deoxyguanosine:orthophosphate ribosyltransferase, EC 2.4.2.1, 2.4.2.4
   Phosphate + Deoxyguanosine <-> Guanine + deoxyribose-1-phosphate  (cytosol)
   Genes: BGLY_RS13705 and BGLY_RS01040 and BGLY_RS12575
   KEGG R01969

25. Guanine aminohydrolase, EC 3.5.4.3
   H2O + H+ + Guanine -> NH3 + XAN  (cytosol)
   Genes: BGLY_RS07225
   KEGG R01676

26. hypoxanthine:NAD+ oxidoreductase, EC 1.17.1.4
   H2O + NAD + HYXN <-> NADH + H+ + XAN  (cytosol)
   Genes: BGLY_RS19055 or BGLY_RS19050
   KEGG R01768

27. xanthine:NAD+ oxidoreductase, EC 1.1.1.204, 1.17.1.4
   H2O + NAD + XAN -> NADH + H+ + Urate  (cytosol)
   Genes: BGLY_RS19055 and BGLY_RS19050
   KEGG R02103

28. XMP:pyrophosphate phosphoribosyltransferase, EC 2.4.2.22, 2.4.2.8
   PRPP + XAN -> PPi + H+ + XMP  (cytosol)
   Genes: BGLY_RS00445 or BGLY_RS12915
   KEGG R02142

29. Xanthosine 5'-phosphate phosphohydrolase, EC 3.1.3.5
   H2O + XMP -> Phosphate + Xanthosine  (cytosol)
   Genes: BGLY_RS04355 and BGLY_RS05250
   KEGG R02719

30. Xanthosine:orthophosphate ribosyltransferase, EC 2.4.2.-, 2.4.2.1
   Phosphate + Xanthosine <-> XAN + Ribose 1-phosphate  (cytosol)
   Genes: BGLY_RS13705 and BGLY_RS01040 and BGLY_RS12575
   KEGG R02297

31. inosine:phosphate alpha-D-ribosyltransferase, EC 2.4.2.1, 2.4.2.15
   Phosphate + Inosine <-> HYXN + Ribose 1-phosphate  (cytosol)
   Genes: BGLY_RS13705 and BGLY_RS01040 and BGLY_RS12575
   KEGG R01863

32. IMP:diphosphate phospho-D-ribosyltransferase, EC 2.4.2.8
   PRPP + HYXN -> PPi + H+ + IMP  (cytosol)
   Genes: BGLY_RS00445
   KEGG R01132

33. IMP:L-aspartate ligase (GDP-forming), EC 6.3.4.4
   GTP + L-Aspartate + IMP -> Phosphate + GDP + 2 H+ + Adenylosuccinate  (cytosol)
   Genes: BGLY_RS23310
   KEGG R01135

34. N6-(1,2-dicarboxyethyl)AMP AMP-lyase (fumarate-forming), EC 4.3.2.2
   Adenylosuccinate <-> AMP + Fumarate  (cytosol)
   Genes: BGLY_RS03790
   KEGG R01083

35. 1-(5'-Phosphoribosyl)-5-amino-4-(N-succinocarboxamide)-imidazole AMP-lyase, EC 4.3.2.2
   SAICAR <-> H+ + Fumarate + AICAR  (cytosol)
   Genes: BGLY_RS03790
   KEGG R04559

36. Inosine 5'-monophosphate phosphohydrolase, EC 3.1.3.5, 3.1.3.99
   H2O + IMP -> Phosphate + Inosine  (cytosol)
   Genes: BGLY_RS04355 and BGLY_RS05250
   KEGG R01126

37. IMP:NAD+ oxidoreductase, EC 1.1.1.205
   H2O + NAD + IMP <-> NADH + H+ + XMP  (cytosol)
   Genes: BGLY_RS00070
   KEGG R01130

38. Deoxyinosine:orthophosphate ribosyltransferase, EC 2.4.2.1, 2.4.2.4
   Phosphate + Deoxyinosine <-> HYXN + deoxyribose-1-phosphate  (cytosol)
   Genes: BGLY_RS12575 and BGLY_RS13705 and BGLY_RS01040
   KEGG R02748

39. Deoxyadenosine:orthophosphate ribosyltransferase, EC 2.4.2.1
   Phosphate + Deoxyadenosine <-> Adenine + deoxyribose-1-phosphate  (cytosol)
   Genes: BGLY_RS13705 and BGLY_RS01040 and BGLY_RS12575
   KEGG R02557

40. Adenine aminohydrolase, EC 3.5.4.2
   H2O + H+ + Adenine -> NH3 + HYXN  (cytosol)
   Genes: BGLY_RS08405 and BGLY_RS03855
   KEGG R01244

41. AMP:diphosphate phospho-D-ribosyltransferase, EC 2.4.2.7, 2.4.2.8
   PRPP + Adenine -> PPi + AMP + H+  (cytosol)
   Genes: BGLY_RS15940
   KEGG R00190

42. Adenosine:phosphate alpha-D-ribosyltransferase, EC 2.4.2.1
   Phosphate + Adenosine <-> Adenine + Ribose 1-phosphate  (cytosol)
   Genes: BGLY_RS13705 and BGLY_RS01040 and BGLY_RS12575
   KEGG R01561

43. 1-(5-Phosphoribosyl)-5-amino-4-carboxyimidazole:L-aspartate ligase (ADP-forming), EC 6.3.2.6
   ATP + L-Aspartate + 5'-Phosphoribosyl-4-carboxy-5-aminoimidazole -> ADP + Phosphate + H+ + SAICAR  (cytosol)
   Genes: BGLY_RS03795
   KEGG R04591

44. ATP:IDP phosphotransferase, EC 2.7.4.6
   ATP + IDP <-> ADP + ITP  (cytosol)
   Genes: BGLY_RS13295
   KEGG R00722

45. ADPribose ribophosphohydrolase, EC 3.6.1.-, 3.6.1.13, 3.6.1.21
   H2O + ADPribose -> AMP + 2 H+ + ribose-5-phosphate  (cytosol)
   Genes: BGLY_RS13770
   KEGG R01054_C00117xC03736

46. 2'-Deoxyadenosine 5'-diphosphate:oxidized-thioredoxin 2'-oxidoreductase, EC 1.17.4.1
   ADP + trdrd -> H2O + dADP + trdox  (cytosol)
   Genes: BGLY_RS10315 and BGLY_RS10850 and BGLY_RS10845 and BGLY_RS10320 and BGLY_RS07675 and BGLY_RS10330 and BGLY_RS10840 and BGLY_RS07665 and BGLY_RS07660
   KEGG R02017

47. ATP:dAMP phosphotransferase, EC 2.7.4.11, 2.7.4.3
   ATP + H+ + dAMP <-> ADP + dADP  (cytosol)
   Genes: BGLY_RS00855
   KEGG R01547

48. ATP:dADP phosphotransferase, EC 2.7.4.6
   ATP + dADP <-> ADP + dATP  (cytosol)
   Genes: BGLY_RS13295
   KEGG R01137

49. ATP:sulfate adenylyltransferase, EC 2.7.7.4
   ATP + Sulfate <-> PPi + APS  (cytosol)
   Genes: BGLY_RS08960
   KEGG R00529

50. ATP:adenylylsulfate 3'-phosphotransferase, EC 2.7.1.25
   ATP + APS <-> ADP + 3-phosphoadenylylsulfate + H+  (cytosol)
   Genes: BGLY_RS08965
   KEGG R00509

51. ATP:GTP 3'-diphosphotransferase, EC 2.7.6.5
   ATP + GTP <-> AMP + 2 H+ + Guanosine 5'-triphosphate,3'-diphosphate  (cytosol)
   Genes: BGLY_RS15935 or (BGLY_RS06560 and BGLY_RS22410)
   KEGG R00429

52. ATP diphosphate-lyase (cyclizing; 3',5'-cyclic-AMP-forming), EC 4.6.1.1
   ATP -> PPi + H+ + cAMP  (cytosol)
   Genes: BGLY_RS06550 or BGLY_RS06550
   KEGG R00089

53. Urea amidohydrolase, EC 3.5.1.5
   H2O + 2 H+ + Urea -> CO2 + 2 NH3  (cytosol)
   Genes: BGLY_RS21145 and BGLY_RS21140
   KEGG R00131

54. 2',3'-Cyclic AMP 3'-nucleotidohydrolase, EC 3.1.4.16
   H2O + 2',3'-Cyclic AMP -> H+ + 3'-AMP  (cytosol)
   Genes: BGLY_RS04355
   KEGG R03537

55. 2',3'-Cyclic GMP 3'-nucleotidohydrolase, EC 3.1.4.16
   H2O + 2',3'-Cyclic GMP -> H+ + Gp  (cytosol)
   Genes: BGLY_RS04355
   KEGG R05135

56. 2'-Deoxyguanosine 5'-diphosphate:oxidized-thioredoxin 2'-oxidoreductase, EC 1.17.4.1
   GDP + trdrd -> H2O + dGDP + trdox  (cytosol)
   Genes: BGLY_RS10315 and BGLY_RS10845 and BGLY_RS10850 and BGLY_RS07675 and BGLY_RS07665 and BGLY_RS10330 and BGLY_RS10840 and BGLY_RS10320 and BGLY_RS07660
   KEGG R02019

57. ATP:(d)GMP phosphotransferase, EC 2.7.4.12, 2.7.4.8
   ATP + H+ + dGMP <-> ADP + dGDP  (cytosol)
   Genes: BGLY_RS09015
   KEGG R02090

58. ATP:carbamate phosphotransferase, EC 2.7.2.2
   ATP + CO2 + NH3 <-> ADP + 2 H+ + Carbamoylphosphate  (cytosol)
   Genes: BGLY_RS22595
   KEGG R00150

59. 2'-Deoxyadenosine 5'-triphosphate:oxydized-thioredoxin 2'-oxidoreductase, EC 1.17.4.2
   ATP + trdrd -> H2O + dATP + trdox  (cytosol)
   Genes: BGLY_RS20960
   KEGG R02014

60. 2'-Deoxyguanosine 5'-monophosphate phosphohydrolase, EC 3.1.3.5
   H2O + dGMP -> Phosphate + Deoxyguanosine  (cytosol)
   Genes: BGLY_RS04355 and BGLY_RS05250
   KEGG R01968

61. ATP:deoxyguanosine 5'-phosphotransferase, EC 2.7.1.113
   ATP + Deoxyguanosine <-> ADP + H+ + dGMP  (cytosol)
   Genes: BGLY_RS00125 and BGLY_RS00120
   KEGG R01967

62. ATP:deoxyadenosine 5'-phosphotransferase, EC 2.7.1.76
   ATP + Deoxyadenosine <-> ADP + H+ + dAMP  (cytosol)
   Genes: BGLY_RS00125 and BGLY_RS00120
   KEGG R02089

63. 2'-Deoxyadenosine 5'-monophosphate phosphohydrolase, EC 3.1.3.5
   H2O + dAMP -> Phosphate + Deoxyadenosine  (cytosol)
   Genes: BGLY_RS04355 and BGLY_RS05250
   KEGG R02088

Subsystem: Purine metabolism